Bacteroides cellulosilyticus DSM 14838 (cgj-tang/MAMBO_MCMC_run): Tyrosine, Tryptophan, and Phenylalanine Metabolism
Organism: Bacteroides cellulosilyticus DSM 14838
18 reactions and 21 genes.
The model file names no subsystems; reactions are grouped by the subsystem or pathway that their identifiers have in BiGG, VMH, KEGG or MetaCyc, so a group may be only a fragment of its pathway.

1. 3-deoxy-D-arabino-heptulosonate 7-phosphate synthetase, EC 4.1.2.15
   D-Erythrose 4-phosphate + Water + Phosphoenolpyruvate => 2-Dehydro-3-deoxy-D-arabino-heptonate 7-phosphate + hydrogenphosphate  (cytosol)
   Genes: 0000000.0.peg.4630 or 0000000.0.peg.689

2. 3-dehydroquinate synthase, EC 4.2.3.4
   2-Dehydro-3-deoxy-D-arabino-heptonate 7-phosphate => 3-Dehydroquinate + hydrogenphosphate  (cytosol)
   Genes: 0000000.0.peg.2616

3. 3-dehydroquinate dehydratase, irreversible, EC 4.2.1.10
   3-Dehydroquinate => 3-Dehydroshikimate + Water  (cytosol)
   Genes: 0000000.0.peg.2075

4. shikimate dehydrogenase, EC 1.1.1.25
   3-Dehydroshikimate + proton + Nicotinamide adenine dinucleotide phosphate - reduced <=> Nicotinamide adenine dinucleotide phosphate + Shikimate  (cytosol)
   Genes: 0000000.0.peg.2882

5. shikimate kinase, EC 2.7.1.71
   ATP + Shikimate => ADP + proton + Shikimate 5-phosphate  (cytosol)
   Genes: 537012.5.peg.1290

6. 3-phosphoshikimate 1-carboxyvinyltransferase, EC 2.5.1.19
   Phosphoenolpyruvate + Shikimate 5-phosphate <=> 5-O-(1-Carboxyvinyl)-3-phosphoshikimate + hydrogenphosphate  (cytosol)
   Genes: 537012.5.peg.2597

7. chorismate synthase, EC 4.2.3.5
   5-O-(1-Carboxyvinyl)-3-phosphoshikimate => chorismate + hydrogenphosphate  (cytosol)
   Genes: 537012.5.peg.806

8. anthranilate synthase, EC 4.1.3.27
   chorismate + L-glutamine => anthranilate + L-glutamate(1-) + proton + pyruvate  (cytosol)
   Genes: 537012.5.peg.3650 and 537012.5.peg.3651

9. anthranilate phosphoribosyltransferase, EC 2.4.2.18
   anthranilate + 5-Phospho-alpha-D-ribose 1-diphosphate => Diphosphate + N-(5-Phospho-D-ribosyl)anthranilate  (cytosol)
   Genes: 537012.5.peg.3652

10. phenylalanine transaminase, EC 2.6.1.58
   2-Oxoglutarate + L-phenylalanine <=> L-glutamate(1-) + keto-phenylpyruvate  (cytosol)
   Genes: 0000000.0.peg.4495 or 0000000.0.peg.691

11. tyrosine transaminase, EC 2.6.1.5
   2-Oxoglutarate + L-tyrosine <=> 3-(4-hydroxyphenyl)pyruvate + L-glutamate(1-)  (cytosol)
   Genes: 0000000.0.peg.4495 or 0000000.0.peg.691

12. Tryptophanase (L-tryptophan), EC 4.1.99.1
   Water + L-tryptophan <=> Indole + Ammonium + pyruvate  (cytosol)
   Genes: 0000000.0.peg.4470

13. chorismate mutase, EC 5.4.99.5
   chorismate => Prephenate  (cytosol)
   Genes: 537012.5.peg.689

14. prephenate dehydrogenase, EC 1.3.1.12
   Nicotinamide adenine dinucleotide + Prephenate => 3-(4-hydroxyphenyl)pyruvate + carbon dioxide + Nicotinamide adenine dinucleotide - reduced  (cytosol)
   Genes: 537012.5.peg.688

15. PrephenateNADP+ oxidoreductase(decarboxylating), EC 1.3.1.13
   Nicotinamide adenine dinucleotide phosphate + Prephenate => 3-(4-hydroxyphenyl)pyruvate + carbon dioxide + Nicotinamide adenine dinucleotide phosphate - reduced  (cytosol)
   Genes: 0000000.0.peg.688

16. prephenate dehydratase, EC 4.2.1.51
   proton + Prephenate => carbon dioxide + Water + keto-phenylpyruvate  (cytosol)
   Genes: 537012.5.peg.692

17. indole-3-glycerol-phosphate synthase, EC 4.1.1.48
   1-(2-Carboxyphenylamino)-1-deoxy-D-ribulose 5-phosphate + proton => C-(3-Indolyl)-glycerol 3-phosphate + carbon dioxide + Water  (cytosol)
   Genes: 537012.5.peg.3653

18. tryptophan synthase (indoleglycerol phosphate), EC 4.2.1.20
   C-(3-Indolyl)-glycerol 3-phosphate + L-serine => Glyceraldehyde 3-phosphate + Water + L-tryptophan  (cytosol)
   Genes: 537012.5.peg.3649 and 537012.5.peg.3656